# Cardiolipin Biosynthesis CL(18:2(9Z,12Z)/22:5(4Z,7Z,10Z,13Z,16Z)/16:0/16:0) (PW302251)

Organism: Mus musculus
Category: Metabolic
Propagated by homology from PW220203

## Description
Cardiolipin (CL) is an important component of the inner mitochondrial membrane where it constitutes about 20% of the total lipid composition. It is essential for the optimal function of numerous enzymes that are involved in mitochondrial energy metabolism (Wikipedia). Cardiolipin biosynthesis occurs mainly in the mitochondria, but there also exists an alternative synthesis route for CDP-diacylglycerol that takes place in the endoplasmic reticulum. This second route may supplement this pathway. All membrane-localized enzymes are coloured dark green in the image. First, dihydroxyacetone phosphate (or glycerone phosphate) from glycolysis is used by the cytosolic enzyme glycerol-3-phosphate dehydrogenase [NAD(+)] to synthesize sn-glycerol 3-phosphate. Second, the mitochondrial outer membrane enzyme glycerol-3-phosphate acyltransferase esterifies an acyl-group to the sn-1 position of sn-glycerol 3-phosphate to form 1-acyl-sn-glycerol 3-phosphate (lysophosphatidic acid or LPA). Third, the enzyme 1-acyl-sn-glycerol-3-phosphate acyltransferase converts LPA into phosphatidic acid (PA or 1,2-diacyl-sn-glycerol 3-phosphate) by esterifying an acyl-group to the sn-2 position of the glycerol backbone. PA is then transferred to the inner mitochondrial membrane to continue cardiolipin synthesis. Fourth, magnesium-dependent phosphatidate cytidylyltransferase catalyzes the conversion of PA into CDP-diacylglycerol. Fifth, CDP-diacylglycerol--glycerol-3-phosphate 3-phosphatidyltransferase synthesizes phosphatidylglycerophosphate (PGP). Sixth, phosphatidylglycerophosphatase and protein-tyrosine phosphatase dephosphorylates PGP to form phosphatidylglycerol (PG). Last, cardiolipin synthase catalyzes the synthesis of cardiolipin by transferring a phosphatidyl group from a second CDP-diacylglycerol to PG. It requires a divalent metal cation cofactor.

## Reactions among these elements
1. Dihydroxyacetone phosphate + NADH => Glycerol 3-phosphate + NAD; catalysed by Glycerol-3-phosphate dehydrogenase [NAD(+)], cytoplasmic (Gpd1)
2. Linoleoyl-CoA + Glycerol 3-phosphate => Coenzyme A + LysoPA(18:2(9Z,12Z)/0:0); catalysed by Glycerol-3-phosphate acyltransferase (Gpam), glycerol-3-phosphate acyltransferase
3. LysoPA(18:2(9Z,12Z)/0:0) + Osbondoyl-CoA => PA(18:2(9Z,12Z)/22:5(4Z,7Z,10Z,13Z,16Z)) + Coenzyme A; catalysed by 1-Acyl-sn-glycerol-3-phosphate acyltransferase epsilon (Agpat5)
4. Cytidine triphosphate + PA(18:2(9Z,12Z)/22:5(4Z,7Z,10Z,13Z,16Z)) => Pyrophosphate + CDP-DG(18:2(9Z,12Z)/22:5(4Z,7Z,10Z,13Z,16Z)); catalysed by Phosphatidate cytidylyltransferase 2 (Cds2)
5. CDP-DG(18:2(9Z,12Z)/22:5(4Z,7Z,10Z,13Z,16Z)) + Glycerol 3-phosphate => PGP(18:2(9Z,12Z)/22:5(4Z,7Z,10Z,13Z,16Z)) + Cytidine monophosphate; catalysed by CDP-diacylglycerol--glycerol-3-phosphate 3-phosphatidyltransferase, mitochondrial (Pgs1)

## Proteins
Glycerol-3-phosphate dehydrogenase [NAD(+)], cytoplasmic (Gpd1, P13707); Glycerol-3-phosphate dehydrogenase [NAD(+)], cytoplasmic (Gpd1, Q5DTS5); 1-Acyl-sn-glycerol-3-phosphate acyltransferase epsilon (Agpat5, Q9D1E8); 1-acyl-sn-glycerol-3-phosphate acyltransferase epsilon (Agpat5, Q8CGN6); Phosphatidate cytidylyltransferase 2 (Cds2, Q99L43); Phosphatidate cytidylyltransferase 2 (Cds2, Q6NSU1); CDP-diacylglycerol--glycerol-3-phosphate 3-phosphatidyltransferase, mitochondrial (Pgs1, Q8BHF7); CDP-diacylglycerol--glycerol-3-phosphate 3-phosphatidyltransferase, mitochondrial (Pgs1, Q8R4R7); Phosphatidylglycerophosphatase and protein-tyrosine phosphatase 1 (Ptpmt1, Q66GT5); Phosphatidylglycerophosphatase and protein-tyrosine phosphatase 1 (Ptpmt1, Q9D622); Glycerol-3-phosphate acyltransferase; Cardiolipin synthase

## Genes in the diagram
Gpam, Crls1

## Metabolites
CDP-DG(16:0/16:0); CDP-DG(18:2(9Z,12Z)/22:5(4Z,7Z,10Z,13Z,16Z)); Coenzyme A; Cytidine monophosphate; Cytidine triphosphate; Dihydroxyacetone phosphate; Glycerol 3-phosphate; Hydrogen Ion; Linoleoyl-CoA; LysoPA(18:2(9Z,12Z)/0:0); NAD; NADH; Osbondoyl-CoA; PA(18:2(9Z,12Z)/22:5(4Z,7Z,10Z,13Z,16Z)); PG(16:0/16:0); PGP(18:2(9Z,12Z)/22:5(4Z,7Z,10Z,13Z,16Z)); Phosphate; Pyrophosphate; Water